# Cardiolipin Biosynthesis CL(18:1(9Z)/18:1(9Z)/18:2(9Z,12Z)/20:0) (SMP0099350, PW100373)

Organism: Drosophila melanogaster
Category: Metabolic

## Summary
Cardiolipin (CL) is an important component of the inner mitochondrial membrane where it constitutes about 20% of the total lipid composition. It is essential for the optimal function of numerous enzymes that are involved in mitochondrial energy metabolism (Wikipedia). Cardiolipin biosynthesis occurs mainly in the mitochondria, but there also exists an alternative synthesis route for CDP-diacylglycerol that takes place in the endoplasmic reticulum. This second route may supplement this pathway. All membrane-localized enzymes are coloured dark green in the image. First, dihydroxyacetone phosphate (or glycerone phosphate) from glycolysis is used by the cytosolic enzyme glycerol-3-phosphate dehydrogenase [NAD(+)] to synthesize sn-glycerol 3-phosphate. Second, the mitochondrial outer membrane enzyme glycerol-3-phosphate acyltransferase esterifies an acyl-group to the sn-1 position of sn-glycerol 3-phosphate to form 1-acyl-sn-glycerol 3-phosphate (lysophosphatidic acid or LPA). Third, the enzyme 1-acyl-sn-glycerol-3-phosphate acyltransferase converts LPA into phosphatidic acid (PA or 1,2-diacyl-sn-glycerol 3-phosphate) by esterifying an acyl-group to the sn-2 position of the glycerol backbone. PA is then transferred to the inner mitochondrial membrane to continue cardiolipin synthesis. Fourth, magnesium-dependent phosphatidate cytidylyltransferase catalyzes the conversion of PA into CDP-diacylglycerol. Fifth, CDP-diacylglycerol--glycerol-3-phosphate 3-phosphatidyltransferase synthesizes phosphatidylglycerophosphate (PGP). Sixth, phosphatidylglycerophosphatase and protein-tyrosine phosphatase dephosphorylates PGP to form phosphatidylglycerol (PG). Last, cardiolipin synthase catalyzes the synthesis of cardiolipin by transferring a phosphatidyl group from a second CDP-diacylglycerol to PG. It requires a divalent metal cation cofactor.

## Reactions and transport
1. NADH + Dihydroxyacetone phosphate + Hydrogen Ion => NAD + Glycerol 3-phosphate; catalyst: Glycerol-3-phosphate dehydrogenase [NAD(+)], cytoplasmic (Gpdh)
2. Oleoyl-CoA + Glycerol 3-phosphate => Coenzyme A + LPA(18:1(9Z)/0:0); catalyst: BcDNA.GH07066 (mino)
3. LPA(18:1(9Z)/0:0) + Oleoyl-CoA => Coenzyme A + PA(18:1(9Z)/18:1(9Z)); catalyst: 1-acyl-sn-glycerol-3-phosphate acyltransferase (Agpat1)
4. Transport: PA(18:1(9Z)/18:1(9Z)) [Mitochondrial Outer Membrane] => PA(18:1(9Z)/18:1(9Z)) [Mitochondrial Inner Membrane]
5. Cytidine triphosphate + PA(18:1(9Z)/18:1(9Z)) => CDP-DG(18:1(9Z)/18:1(9Z)) + Pyrophosphate; catalyst: Phosphatidate cytidylyltransferase (CdsA-RA); EC 2.7.7.41
6. CDP-DG(18:1(9Z)/18:1(9Z)) + Glycerol 3-phosphate => Cytidine monophosphate + PGP(18:1(9Z)/18:1(9Z)); catalyst: CDP-diacylglycerol--glycerol-3-phosphate 3-phosphatidyltransferase (PL D); EC 2.7.8.5
7. Water + PGP(18:1(9Z)/18:1(9Z)) => PG(18:1(9Z)/18:1(9Z)) + Phosphate; catalyst: Phosphatidylglycerophosphatase and protein-tyrosine phosphatase 1 (PTPMT1)
8. PG(18:1(9Z)/18:1(9Z)) + CDP-DG(18:2(9Z,12Z)/20:0) => Cytidine monophosphate + CL(18:1(9Z)/18:1(9Z)/18:2(9Z,12Z)/20:0); catalyst: Probable cardiolipin synthase (CMP-forming) (CLS)

## Linked pathways
Glycolysis via Dihydroxyacetone phosphate

## Proteins
Phosphatidate cytidylyltransferase (CdsA-RA, B6IDT4); BcDNA.GH07066 (mino, Q9Y137); 1-acyl-sn-glycerol-3-phosphate acyltransferase (Agpat1, Q9VYJ4); Glycerol-3-phosphate dehydrogenase [NAD(+)], cytoplasmic (Gpdh, Q9VML0); CDP-diacylglycerol--glycerol-3-phosphate 3-phosphatidyltransferase (PL D, Q9VE36); Phosphatidylglycerophosphatase and protein-tyrosine phosphatase 1 (PTPMT1, Q9VCI6); Probable cardiolipin synthase (CMP-forming) (CLS, Q9VBN4)

## Metabolites
CDP-DG(18:1(9Z)/18:1(9Z)); CDP-DG(18:2(9Z,12Z)/20:0); CL(18:1(9Z)/18:1(9Z)/18:2(9Z,12Z)/20:0); Coenzyme A; Cytidine monophosphate; Cytidine triphosphate; Dihydroxyacetone phosphate; Glycerol 3-phosphate; Hydrogen Ion; LPA(18:1(9Z)/0:0); NAD; NADH; Oleoyl-CoA; PA(18:1(9Z)/18:1(9Z)); PG(18:1(9Z)/18:1(9Z)); PGP(18:1(9Z)/18:1(9Z)); Phosphate; Pyrophosphate; Water